output_orthofinder_from_CFT073 (PaulineGHG/aucomana): sucrose biosynthesis II
Organism: an organism or community that the file does not name
5 reactions and 6 genes.

1. UTP--glucose-1-phosphate uridylyltransferase
   α-D-glucopyranose 1-phosphate + H+ + UTP <-> UDP-α-D-glucose + diphosphate  (cytosol)
   Genes: (SF1236) or (SF2105)

2. Glucokinase
   D-glucopyranose + ATP -> D-glucopyranose 6-phosphate + ADP + H+  (cytosol)
   Genes: SF2454

3. Glucose-6-phosphate isomerase
   D-glucopyranose 6-phosphate <-> β-D-fructofuranose 6-phosphate  (cytosol)
   Genes: SF4180

4. Phosphoglucomutase
   α-D-glucopyranose 1-phosphate <-> D-glucopyranose 6-phosphate  (cytosol)
   Genes: SF0605

5. 4-alpha-glucanotransferase
   a plant soluble heteroglycan + D-glucopyranose <-> a plant soluble heteroglycan + maltose  (cytosol)
   Genes: SF3439